# Carbon metabolism - Acinetobacter sp. NCu2D-2
KEGG pathway aciu01200
Organism: Acinetobacter sp. NCu2D-2 (Prokaryotes > Bacteria > other Gammaproteobacteria > Acinetobacter)
Derived from the reference map by orthology, which does not show that the pathway is active here.
Class: Pathway map

Carbon metabolism is the most basic aspect of life. This map presents an overall view of central carbon metabolism, where the number of carbons is shown for each compound denoted by a circle, excluding a cofactor (CoA, CoM, THF, or THMPT) that is replaced by an asterisk. The map contains carbon utilization pathways of glycolysis (map00010), pentose phosphate pathway (map00030), and citrate cycle (map00020), and six known carbon fixation pathways (map00710 and map00720) as well as some pathways of methane metabolism (map00680). The six carbon fixation pathways are: (1) reductive pentose phosphate cycle (Calvin cycle) in plants and cyanobacteria that perform oxygenic photosynthesis, (2) reductive citrate cycle in photosynthetic green sulfur bacteria and some chemolithoautotrophs, (3) 3-hydroxypropionate bi-cycle in photosynthetic green nonsulfur bacteria, two variants of 4-hydroxybutyrate pathways in Crenarchaeota called (4) hydroxypropionate-hydroxybutyrate cycle and (5) dicarboxylate-hydroxybutyrate cycle, and (6) reductive acetyl-CoA pathway in methanogenic bacteria.

Citrate cycle (TCA cycle, Krebs cycle) (module M00009, complete in this genome):
1) Acetyl-CoA + Oxaloacetate <=> Citrate. Citrate + CoA <=> Acetyl-CoA + H2O + Oxaloacetate (R00351, EC 2.3.3.1, 2.3.3.5). Catalysed by citrate synthase: A3K93_03480; 2-methylcitrate synthase: A3K93_05720.
2) Citrate => Isocitrate. Citrate <=> cis-Aconitate + H2O (R01325, EC 4.2.1.3). Catalysed by aconitate hydratase 2 / 2-methylisocitrate dehydratase: A3K93_06595. Then: Isocitrate <=> cis-Aconitate + H2O (R01900, EC 4.2.1.3). Catalysed by aconitate hydratase 2 / 2-methylisocitrate dehydratase: A3K93_06595. Alternatively: Citrate <=> Isocitrate (R01324, EC 4.2.1.3). Catalysed by aconitate hydratase 2 / 2-methylisocitrate dehydratase: A3K93_06595.
3) Isocitrate => 2-Oxoglutarate. Isocitrate + NADP+ <=> Oxalosuccinate + NADPH + H+ (R01899, EC 1.1.1.42). Catalysed by isocitrate dehydrogenase: A3K93_04500. Then: Oxalosuccinate <=> 2-Oxoglutarate + CO2 (R00268, EC 1.1.1.42). Catalysed by isocitrate dehydrogenase: A3K93_04500. Alternatively: Isocitrate + NADP+ <=> 2-Oxoglutarate + CO2 + NADPH + H+ (R00267, EC 1.1.1.42). Catalysed by isocitrate dehydrogenase: A3K93_04500.
4) 2-Oxoglutarate + Enzyme N6-(lipoyl)lysine => [Dihydrolipoyllysine-residue succinyltransferase] S-succinyldihydrolipoyllysine. 2-Oxoglutarate + Thiamin diphosphate <=> 3-Carboxy-1-hydroxypropyl-ThPP + CO2 (R00621, EC 1.2.4.2). Catalysed by 2-oxoglutarate dehydrogenase E1 component: A3K93_03505. Then: 3-Carboxy-1-hydroxypropyl-ThPP + Enzyme N6-(lipoyl)lysine <=> [Dihydrolipoyllysine-residue succinyltransferase] S-succinyldihydrolipoyllysine + Thiamin diphosphate (R03316, EC 1.2.4.2). Catalysed by 2-oxoglutarate dehydrogenase E1 component: A3K93_03505. Alternatively: 2-Oxoglutarate + Enzyme N6-(lipoyl)lysine <=> [Dihydrolipoyllysine-residue succinyltransferase] S-succinyldihydrolipoyllysine + CO2 (R01700, EC 1.2.4.2). Catalysed by 2-oxoglutarate dehydrogenase E1 component: A3K93_03505.
5) [Dihydrolipoyllysine-residue succinyltransferase] S-succinyldihydrolipoyllysine => Succinyl-CoA + Enzyme N6-(dihydrolipoyl)lysine. Succinyl-CoA + Enzyme N6-(dihydrolipoyl)lysine <=> CoA + [Dihydrolipoyllysine-residue succinyltransferase] S-succinyldihydrolipoyllysine (R02570, EC 2.3.1.61). Catalysed by 2-oxoglutarate dehydrogenase E2 component (dihydrolipoamide succinyltransferase): A3K93_03510.
6) Enzyme N6-(dihydrolipoyl)lysine => Enzyme N6-(lipoyl)lysine. Enzyme N6-(dihydrolipoyl)lysine + NAD+ <=> Enzyme N6-(lipoyl)lysine + NADH + H+ (R07618, EC 1.8.1.4). Catalysed by dihydrolipoyl dehydrogenase: A3K93_03515, A3K93_10160.
7) Succinyl-CoA <=> Succinate. ATP + Succinate + CoA <=> ADP + Orthophosphate + Succinyl-CoA (R00405, EC 6.2.1.5). Catalysed by succinyl-CoA synthetase alpha subunit: A3K93_03525; succinyl-CoA synthetase beta subunit: A3K93_03520. Alternatively: Succinyl-CoA + Acetate <=> Acetyl-CoA + Succinate (R10343, EC 2.8.3.18). Catalysed by succinyl-CoA:acetate CoA-transferase: A3K93_00915.
8) Succinate <=> Fumarate. Quinone + Succinate <=> Hydroquinone + Fumarate (R02164, EC 1.3.5.1). Catalysed by succinate dehydrogenase flavoprotein subunit: A3K93_03495; succinate dehydrogenase iron-sulfur subunit: A3K93_03500; succinate dehydrogenase cytochrome b subunit: A3K93_03485; succinate dehydrogenase membrane anchor subunit: A3K93_03490.
9) Fumarate <=> (S)-Malate. (S)-Malate <=> Fumarate + H2O (R01082, EC 4.2.1.2). Catalysed by fumarate hydratase, class I: A3K93_01655; fumarate hydratase, class II: A3K93_05850.
10) (S)-Malate <=> Oxaloacetate. (S)-Malate + NAD+ <=> Oxaloacetate + NADH + H+ (R00342, EC 1.1.1.37). Catalysed by malate dehydrogenase: A3K93_10235.

Methylcitrate cycle (module M00982, complete in this genome):
1) Oxaloacetate + Propanoyl-CoA <=> 2-Methylcitrate. 2-Methylcitrate + CoA <=> Propanoyl-CoA + Oxaloacetate + H2O (R00931, EC 2.3.3.5). Catalysed by 2-methylcitrate synthase: A3K93_05720.
2) 2-Methylcitrate => 2-Methyl-trans-aconitate. 2-Methylcitrate <=> 2-Methyl-trans-aconitate + H2O (R11263, EC 4.2.1.117). Catalysed by 2-methylcitrate dehydratase (2-methyl-trans-aconitate forming): A3K93_09460.
3) 2-Methyl-trans-aconitate <=> (Z)-But-2-ene-1,2,3-tricarboxylate (R11264, EC 5.3.3.-). Catalysed by 2-methylaconitate isomerase: A3K93_03135.
4) (Z)-But-2-ene-1,2,3-tricarboxylate <=> (2S,3R)-3-Hydroxybutane-1,2,3-tricarboxylate. (2S,3R)-3-Hydroxybutane-1,2,3-tricarboxylate <=> (Z)-But-2-ene-1,2,3-tricarboxylate + H2O (R04425, EC 4.2.1.99). Catalysed by aconitate hydratase 2 / 2-methylisocitrate dehydratase: A3K93_06595.
5) (2S,3R)-3-Hydroxybutane-1,2,3-tricarboxylate <=> Succinate. (2S,3R)-3-Hydroxybutane-1,2,3-tricarboxylate <=> Pyruvate + Succinate (R00409, EC 4.1.3.30). Catalysed by isocitrate/methylisocitrate lyase: A3K93_08520; methylisocitrate lyase: A3K93_05715.
6) Succinate <=> Fumarate. Reaction R02164 (A3K93_03495, A3K93_03500, A3K93_03485, A3K93_03490), as in step 8 of module M00009.
7) Fumarate <=> (S)-Malate. Reaction R01082 (A3K93_01655, A3K93_05850), as in step 9 of module M00009.
8) (S)-Malate <=> Oxaloacetate. Reaction R00342 (A3K93_10235), as in step 10 of module M00009.

Pentose phosphate pathway, non-oxidative phase, fructose-6P => ribose-5P (module M00007, complete in this genome):
1) D-Fructose 6-phosphate + D-Glyceraldehyde 3-phosphate <=> D-Erythrose 4-phosphate + D-Xylulose 5-phosphate (R01067, EC 2.2.1.1). Catalysed by transketolase: A3K93_04955.
2) D-Erythrose 4-phosphate + D-Fructose 6-phosphate <=> Sedoheptulose 7-phosphate + D-Glyceraldehyde 3-phosphate. Sedoheptulose 7-phosphate + D-Glyceraldehyde 3-phosphate <=> D-Erythrose 4-phosphate + D-Fructose 6-phosphate (R08575, EC 2.2.1.2). Catalysed by transaldolase: A3K93_06920.
3) Sedoheptulose 7-phosphate + D-Glyceraldehyde 3-phosphate <=> D-Ribose 5-phosphate + D-Xylulose 5-phosphate (R01641, EC 2.2.1.1). Catalysed by transketolase: A3K93_04955.
4) D-Xylulose 5-phosphate <=> D-Ribulose 5-phosphate. D-Ribulose 5-phosphate <=> D-Xylulose 5-phosphate (R01529, EC 5.1.3.1). Catalysed by ribulose-phosphate 3-epimerase: A3K93_02370.
5) D-Ribulose 5-phosphate <=> D-Ribose 5-phosphate. D-Ribose 5-phosphate <=> D-Ribulose 5-phosphate (R01056, EC 5.3.1.6). Catalysed by ribose 5-phosphate isomerase A: A3K93_05655.

Glyoxylate cycle (module M00012, complete in this genome):
1) Acetyl-CoA + Oxaloacetate <=> Citrate. Reaction R00351 (A3K93_03480, A3K93_05720), as in step 1 of module M00009.
2) Citrate => cis-Aconitate. Reaction R01325 (A3K93_06595), as in step 2 of module M00009.
3) cis-Aconitate => Isocitrate. Reaction R01900 (A3K93_06595), as in step 2 of module M00009.
4) Isocitrate => Glyoxylate. Isocitrate <=> Succinate + Glyoxylate (R00479, EC 4.1.3.1). Catalysed by isocitrate/methylisocitrate lyase: A3K93_08520.
5) Acetyl-CoA + Glyoxylate <=> (S)-Malate. (S)-Malate + CoA <=> Acetyl-CoA + H2O + Glyoxylate (R00472, EC 2.3.3.9). Catalysed by malate synthase: A3K93_06985.
6) (S)-Malate <=> Oxaloacetate. Reaction R00342 (A3K93_10235), as in step 10 of module M00009.

Serine biosynthesis, glycerate-3P => serine (module M00020, complete in this genome):
1) 3-Phospho-D-glycerate => 3-Phosphonooxypyruvate. 3-Phospho-D-glycerate + NAD+ <=> 3-Phosphonooxypyruvate + NADH + H+ (R01513, EC 1.1.1.95). Catalysed by D-3-phosphoglycerate dehydrogenase / 2-oxoglutarate reductase: A3K93_10820.
2) 3-Phosphonooxypyruvate => O-Phospho-L-serine. O-Phospho-L-serine + 2-Oxoglutarate <=> 3-Phosphonooxypyruvate + L-Glutamate (R04173, EC 2.6.1.52). Catalysed by phosphoserine aminotransferase: A3K93_08280.
3) O-Phospho-L-serine => L-Serine. O-Phospho-L-serine + H2O <=> L-Serine + Orthophosphate (R00582, EC 3.1.3.3). Catalysed by phosphoserine phosphatase: A3K93_13035; phosphoserine / homoserine phosphotransferase: A3K93_03100.

Cysteine biosynthesis, serine => cysteine (module M00021, complete in this genome):
1) L-Serine => O-Acetyl-L-serine. L-Serine + Acetyl-CoA <=> O-Acetyl-L-serine + CoA (R00586, EC 2.3.1.30). Catalysed by serine O-acetyltransferase: A3K93_05095, A3K93_07785.
2) O-Acetyl-L-serine + Hydrogen sulfide => L-Cysteine. O-Acetyl-L-serine + Hydrogen sulfide <=> L-Cysteine + Acetate (R00897, EC 2.5.1.47). Catalysed by cysteine synthase: A3K93_06060.

Phosphate acetyltransferase-acetate kinase pathway, acetyl-CoA => acetate (module M00579, complete in this genome):
1) Acetyl-CoA <=> Acetyl phosphate. Acetyl-CoA + Orthophosphate <=> CoA + Acetyl phosphate (R00230, EC 2.3.1.8). Catalysed by phosphate acetyltransferase: A3K93_01660.
2) Acetyl phosphate <=> Acetate. ATP + Acetate <=> ADP + Acetyl phosphate (R00315, EC 2.7.2.1). Catalysed by acetate kinase: A3K93_01665.

Reductive pentose phosphate cycle (Calvin cycle) (module M00165, partly present):
1) CO2 + D-Ribulose 1,5-bisphosphate => 3-Phospho-D-glycerate. Reaction R00024. No gene is listed for this step.
2) 3-Phospho-D-glycerate <=> 3-Phospho-D-glyceroyl phosphate. ATP + 3-Phospho-D-glycerate <=> ADP + 3-Phospho-D-glyceroyl phosphate (R01512, EC 2.7.2.3). Catalysed by phosphoglycerate kinase: A3K93_05410.
3) 3-Phospho-D-glyceroyl phosphate <=> D-Glyceraldehyde 3-phosphate. D-Glyceraldehyde 3-phosphate + Orthophosphate + NAD+ <=> 3-Phospho-D-glyceroyl phosphate + NADH + H+ (R01061, EC 1.2.1.12). Catalysed by glyceraldehyde 3-phosphate dehydrogenase (phosphorylating): A3K93_04235, A3K93_07545.
4) D-Glyceraldehyde 3-phosphate <=> Glycerone phosphate (R01015, EC 5.3.1.1). Catalysed by triosephosphate isomerase (TIM): A3K93_11415.
5) D-Glyceraldehyde 3-phosphate + Glycerone phosphate <=> D-Fructose 1,6-bisphosphate. D-Fructose 1,6-bisphosphate <=> Glycerone phosphate + D-Glyceraldehyde 3-phosphate (R01068, EC 4.1.2.13). Catalysed by fructose-bisphosphate aldolase, class II: A3K93_05420.
6) D-Fructose 1,6-bisphosphate => D-Fructose 6-phosphate. D-Fructose 1,6-bisphosphate + H2O <=> D-Fructose 6-phosphate + Orthophosphate (R00762, EC 3.1.3.11). Catalysed by fructose-1,6-bisphosphatase I: A3K93_08175.
7) D-Fructose 6-phosphate + D-Glyceraldehyde 3-phosphate <=> D-Erythrose 4-phosphate + D-Xylulose 5-phosphate. Reaction R01067 (A3K93_04955), as in step 1 of module M00007.
8) D-Erythrose 4-phosphate + Glycerone phosphate => Sedoheptulose 1,7-bisphosphate. Sedoheptulose 1,7-bisphosphate <=> Glycerone phosphate + D-Erythrose 4-phosphate (R01829, EC 4.1.2.13). Catalysed by fructose-bisphosphate aldolase, class II: A3K93_05420.
9) From the product of step 7: D-Erythrose 4-phosphate + D-Fructose 6-phosphate <=> Sedoheptulose 7-phosphate + D-Glyceraldehyde 3-phosphate. Reaction R08575 (A3K93_06920), as in step 2 of module M00007.
10) From the product of step 8: Sedoheptulose 1,7-bisphosphate => Sedoheptulose 7-phosphate. Reaction R01845. No gene is listed for this step.
11) Sedoheptulose 7-phosphate + D-Glyceraldehyde 3-phosphate <=> D-Ribose 5-phosphate + D-Xylulose 5-phosphate. Reaction R01641 (A3K93_04955), as in step 3 of module M00007.
12) D-Ribose 5-phosphate <=> D-Ribulose 5-phosphate. Reaction R01056 (A3K93_05655), as in step 5 of module M00007.
13) From the product of step 11: D-Xylulose 5-phosphate <=> D-Ribulose 5-phosphate. Reaction R01529 (A3K93_02370), as in step 4 of module M00007.
14) D-Ribulose 5-phosphate => D-Ribulose 1,5-bisphosphate. Reaction R01523. No gene is listed for this step.

Glycolysis (Embden-Meyerhof pathway), glucose => pyruvate (module M00001, partly present):
1) alpha-D-Glucose => alpha-D-Glucose 6-phosphate. Reaction R01786 or R02189 or R09085. No gene is listed for this step.
2) alpha-D-Glucose 6-phosphate <=> D-Fructose 6-phosphate (R13199, EC 5.3.1.9). Catalysed by glucose-6-phosphate isomerase: A3K93_12195.
3) D-Fructose 6-phosphate => D-Fructose 1,6-bisphosphate. Reaction R00756 or R05805. No gene is listed for this step.
4) D-Fructose 1,6-bisphosphate <=> Glycerone phosphate + D-Glyceraldehyde 3-phosphate. Reaction R01068 (A3K93_05420), as in step 5 of module M00165.
5) Glycerone phosphate <=> D-Glyceraldehyde 3-phosphate. Reaction R01015 (A3K93_11415), as in step 4 of module M00165.
6) D-Glyceraldehyde 3-phosphate <=> 3-Phospho-D-glyceroyl phosphate. Reaction R01061 (A3K93_04235, A3K93_07545), as in step 3 of module M00165.
7) 3-Phospho-D-glyceroyl phosphate <=> 3-Phospho-D-glycerate. Reaction R01512 (A3K93_05410), as in step 2 of module M00165.
8) 3-Phospho-D-glycerate <=> 2-Phospho-D-glycerate. 2-Phospho-D-glycerate <=> 3-Phospho-D-glycerate (R01518, EC 5.4.2.12). Catalysed by 2,3-bisphosphoglycerate-independent phosphoglycerate mutase: A3K93_11625.
9) 2-Phospho-D-glycerate <=> Phosphoenolpyruvate. 2-Phospho-D-glycerate <=> Phosphoenolpyruvate + H2O (R00658, EC 4.2.1.11). Catalysed by enolase 1/2/3: A3K93_06490.
10) Phosphoenolpyruvate => Pyruvate. Reaction R00200. No gene is listed for this step.

Formaldehyde assimilation, serine pathway (module M00346, partly present):
1) Glycine => L-Serine. 5,10-Methylenetetrahydrofolate + Glycine + H2O <=> Tetrahydrofolate + L-Serine (R00945, EC 2.1.2.1). Catalysed by glycine hydroxymethyltransferase: glyA (A3K93_07760).
2) L-Serine => Hydroxypyruvate. Reaction R00588. No gene is listed for this step.
3) Hydroxypyruvate => D-Glycerate. D-Glycerate + NAD+ <=> Hydroxypyruvate + NADH + H+ (R01388, EC 1.1.1.29). Catalysed by glycerate dehydrogenase: A3K93_01155.
4) D-Glycerate => 2-Phospho-D-glycerate. Reaction R08572. No gene is listed for this step.
5) 2-Phospho-D-glycerate <=> Phosphoenolpyruvate. Reaction R00658 (A3K93_06490), as in step 9 of module M00001.
6) Phosphoenolpyruvate => Oxaloacetate. Orthophosphate + Oxaloacetate <=> H2O + Phosphoenolpyruvate + CO2 (R00345, EC 4.1.1.31). Catalysed by phosphoenolpyruvate carboxylase: A3K93_12475.
7) Oxaloacetate <=> (S)-Malate. Reaction R00342 (A3K93_10235), as in step 10 of module M00009.
8) (S)-Malate => L-Malyl-CoA. Reaction R01256. No gene is listed for this step.
9) L-Malyl-CoA <=> Glyoxylate. Reaction R00473. No gene is listed for this step.
10) Glyoxylate => Glycine. Reaction R00588. No gene is listed for this step.

Glycine cleavage system (module M00621, partly present):
1) Glycine + Lipoylprotein => [Protein]-S8-aminomethyldihydrolipoyllysine + CO2. Reaction R03425. No gene is listed for this step.
2) [Protein]-S8-aminomethyldihydrolipoyllysine + Tetrahydrofolate <=> Dihydrolipoylprotein + 5,10-Methylenetetrahydrofolate + Ammonia (R04125, EC 2.1.2.10). Catalysed by glycine cleavage system T protein (aminomethyltransferase): A3K93_14295, A3K93_14335.
3) Dihydrolipoylprotein => Lipoylprotein. Dihydrolipoylprotein + NAD+ <=> Lipoylprotein + NADH + H+ (R03815, EC 1.8.1.4). Catalysed by dihydrolipoyl dehydrogenase: A3K93_03515, A3K93_10160.
4) From the substrate of step 2: Glycine + Tetrahydrofolate => Ammonia + 5,10-Methylenetetrahydrofolate. Glycine + Tetrahydrofolate + NAD+ <=> 5,10-Methylenetetrahydrofolate + Ammonia + CO2 + NADH + H+ (R01221, EC 1.4.1.27). Catalysed by dihydrolipoyl dehydrogenase: A3K93_03515, A3K93_10160; glycine cleavage system T protein (aminomethyltransferase): A3K93_14295, A3K93_14335; glycine cleavage system H protein: A3K93_06105.

Further reactions:
- Acetyl-CoA => Malonyl-CoA. ATP + Acetyl-CoA + HCO3- <=> ADP + Orthophosphate + Malonyl-CoA (R00742, EC 6.4.1.2). Catalysed by acetyl-CoA carboxylase, biotin carboxylase subunit: A3K93_05765; acetyl-CoA carboxylase carboxyl transferase subunit alpha: A3K93_09810; acetyl-CoA carboxylase carboxyl transferase subunit beta: A3K93_02145; acetyl-CoA carboxylase biotin carboxyl carrier protein: A3K93_05770.
- 3-Hydroxypropionyl-CoA => Propenoyl-CoA. 3-Hydroxypropionyl-CoA <=> Propenoyl-CoA + H2O (R03045, EC 4.2.1.17). Catalysed by 3-hydroxyacyl-CoA dehydrogenase / enoyl-CoA hydratase / 3-hydroxybutyryl-CoA epimerase: A3K93_09585; 3-hydroxyacyl-CoA dehydrogenase / enoyl-CoA hydratase / 3-hydroxybutyryl-CoA epimerase / enoyl-CoA isomerase: A3K93_00660.
- Crotonoyl-CoA <=> (S)-3-Hydroxybutanoyl-CoA. (S)-3-Hydroxybutanoyl-CoA <=> Crotonoyl-CoA + H2O (R03026, EC 4.2.1.17). Catalysed by 3-hydroxyacyl-CoA dehydrogenase / enoyl-CoA hydratase / 3-hydroxybutyryl-CoA epimerase: A3K93_09585; 3-hydroxyacyl-CoA dehydrogenase / enoyl-CoA hydratase / 3-hydroxybutyryl-CoA epimerase / enoyl-CoA isomerase: A3K93_00660.
- (S)-3-Hydroxybutanoyl-CoA <=> Acetoacetyl-CoA. (S)-3-Hydroxybutanoyl-CoA + NAD+ <=> Acetoacetyl-CoA + NADH + H+ (R01975, EC 1.1.1.35). Catalysed by 3-hydroxyacyl-CoA dehydrogenase / enoyl-CoA hydratase / 3-hydroxybutyryl-CoA epimerase: A3K93_09585; 3-hydroxyacyl-CoA dehydrogenase / enoyl-CoA hydratase / 3-hydroxybutyryl-CoA epimerase / enoyl-CoA isomerase: A3K93_00660.
- Acetoacetyl-CoA <=> Acetyl-CoA. 2 Acetyl-CoA <=> CoA + Acetoacetyl-CoA (R00238, EC 2.3.1.9). Catalysed by acetyl-CoA C-acetyltransferase: A3K93_06895, A3K93_09555, A3K93_09580, A3K93_13210.
- Pyruvate => Phosphoenolpyruvate. ATP + Pyruvate + H2O <=> AMP + Phosphoenolpyruvate + Orthophosphate (R00199, EC 2.7.9.2). Catalysed by pyruvate, water dikinase: A3K93_06750.
- Hydrogen peroxide => Oxygen. 2 Hydrogen peroxide <=> Oxygen + 2 H2O (R00009, EC 1.11.1.6). Catalysed by catalase: A3K93_01330, A3K93_13060.
- Acetate => Acetyl-CoA. ATP + Acetate + CoA <=> AMP + Diphosphate + Acetyl-CoA (R00235, EC 6.2.1.1). Catalysed by acetyl-CoA synthetase: A3K93_00265.
- 10-Formyltetrahydrofolate => 5,10-Methenyltetrahydrofolate. 5,10-Methenyltetrahydrofolate + H2O <=> 10-Formyltetrahydrofolate + H+ (R01655, EC 3.5.4.9). Catalysed by methylenetetrahydrofolate dehydrogenase (NADP+) / methenyltetrahydrofolate cyclohydrolase: A3K93_03590, A3K93_14365.
- 5,10-Methenyltetrahydrofolate => 5,10-Methylenetetrahydrofolate. 5,10-Methylenetetrahydrofolate + NADP+ <=> 5,10-Methenyltetrahydrofolate + NADPH (R01220, EC 1.5.1.5). Catalysed by methylenetetrahydrofolate dehydrogenase (NADP+) / methenyltetrahydrofolate cyclohydrolase: A3K93_03590, A3K93_14365.
- 5,10-Methylenetetrahydrofolate => 5-Methyltetrahydrofolate. 5-Methyltetrahydrofolate + NAD+ <=> 5,10-Methylenetetrahydrofolate + NADH + H+ (R07168, EC 1.5.1.54). Catalysed by methylenetetrahydrofolate reductase (NADH): A3K93_08410, A3K93_13465.
- (S)-Malate <=> Pyruvate + CO2. (S)-Malate + NADP+ <=> Pyruvate + CO2 + NADPH + H+ (R00216, EC 1.1.1.40). Catalysed by malate dehydrogenase (oxaloacetate-decarboxylating)(NADP+): A3K93_08425.
- D-Ribose 5-phosphate <=> 5-Phospho-alpha-D-ribose 1-diphosphate. ATP + D-Ribose 5-phosphate <=> AMP + 5-Phospho-alpha-D-ribose 1-diphosphate (R01049, EC 2.7.6.1). Catalysed by ribose-phosphate pyrophosphokinase: A3K93_08725.
- Pyruvate => Acetyl-CoA. Pyruvate + CoA + NAD+ <=> Acetyl-CoA + CO2 + NADH + H+ (R00209, EC 1.2.1.104). Catalysed by pyruvate dehydrogenase E1 component: A3K93_00165; dihydrolipoyl dehydrogenase: A3K93_03515, A3K93_10160; pyruvate dehydrogenase E2 component (dihydrolipoyllysine-residue acetyltransferase): A3K93_00170.
- 2-Oxoglutarate => Succinyl-CoA. 2-Oxoglutarate + CoA + NAD+ <=> Succinyl-CoA + CO2 + NADH + H+ (R08549, EC 1.2.1.105). Catalysed by 2-oxoglutarate dehydrogenase E1 component: A3K93_03505; dihydrolipoyl dehydrogenase: A3K93_03515, A3K93_10160; 2-oxoglutarate dehydrogenase E2 component (dihydrolipoamide succinyltransferase): A3K93_03510.
- alpha-D-Glucose 6-phosphate <=> beta-D-Fructose 6-phosphate (R02740, EC 5.3.1.9). Catalysed by glucose-6-phosphate isomerase: A3K93_12195.
- L-Serine => Ammonia + Pyruvate. L-Serine <=> Pyruvate + Ammonia (R00220, EC 4.3.1.19). Catalysed by threonine dehydratase: A3K93_05650.
- Formaldehyde => Formate. S-Formylglutathione + H2O <=> Formate + Glutathione (R00527, EC 3.1.2.12). Catalysed by S-formylglutathione hydrolase: A3K93_02350.
- Formaldehyde => Formate. S-(Hydroxymethyl)glutathione + NAD+ <=> S-Formylglutathione + NADH + H+ (R06983, EC 1.1.1.284). Catalysed by S-(hydroxymethyl)glutathione dehydrogenase / alcohol dehydrogenase: A3K93_06125.
- Formamide => Formate + Ammonia. Formamide + H2O <=> Formate + Ammonia (R00524, EC 3.5.1.49). Catalysed by formamidase: A3K93_13155.

Modules complete in this genome:
- Serine biosynthesis, glycerate-3P => serine (M00020)
- Cysteine biosynthesis, serine => cysteine (M00021)
- Citrate cycle, first carbon oxidation, oxaloacetate => 2-oxoglutarate (M00010)
- Citrate cycle, second carbon oxidation, 2-oxoglutarate => oxaloacetate (M00011)
- Glyoxylate cycle (M00012)
- PRPP biosynthesis, ribose-5P => PRPP (M00005)
- Pentose phosphate pathway, non-oxidative phase, fructose-6P => ribose-5P (M00007)
- Citrate cycle (TCA cycle, Krebs cycle) (M00009)
- Phosphate acetyltransferase-acetate kinase pathway, acetyl-CoA => acetate (M00579)
- CAM (Crassulacean acid metabolism), dark (M00168)
- Pyruvate oxidation, pyruvate => acetyl-CoA (M00307)
- Methylcitrate cycle (M00982)
